Metabolic pathways - Sedimenticola thiotaurini (part 5 of 7)
KEGG pathway seds01100
Organism: Sedimenticola thiotaurini (Prokaryotes > Bacteria > other Gammaproteobacteria > Sedimenticola)
The steps and any description are KEGG's general ones. This genome's genes are matched to them by orthology.

[Methanofuran biosynthesis (module M00935, partly present)]
(2) (5-Formylfuran-3-yl)methyl phosphate <=> [5-(Aminomethyl)furan-3-yl]methyl phosphate. Reaction R11038. No gene is listed for this step.
(3) [5-(Aminomethyl)furan-3-yl]methyl phosphate <=> [5-(Aminomethyl)furan-3-yl]methyl diphosphate. Reaction R11039. No gene is listed for this step.
(4) New starting compound: L-Tyrosine <=> Tyramine. Reaction R00736. No gene is listed for this step.
(5) Tyramine <=> gamma-Glutamyltyramine. ATP + Tyramine + L-Glutamate <=> ADP + Orthophosphate + gamma-Glutamyltyramine (R10902, EC 6.3.4.24). Catalysed by tyramine---L-glutamate ligase: AAY24_01680.
(6) [5-(Aminomethyl)furan-3-yl]methyl diphosphate + gamma-Glutamyltyramine <=> (4-{4-[2-(gamma-L-Glutamylamino)ethyl]phenoxymethyl}furan-2-yl)methanamine. [5-(Aminomethyl)furan-3-yl]methyl diphosphate + gamma-Glutamyltyramine <=> (4-{4-[2-(gamma-L-Glutamylamino)ethyl]phenoxymethyl}furan-2-yl)methanamine + Diphosphate (R11040, EC 2.5.1.131). Catalysed by (4-(4-[2-(gamma-L-glutamylamino)ethyl]phenoxymethyl)furan-2-yl)methanamine synthase: AAY24_01685.

[Thiamine salvage pathway, HMP/HET => TMP (module M00899, partly present)]
(1) 5-(2-Hydroxyethyl)-4-methylthiazole <=> 4-Methyl-5-(2-phosphooxyethyl)thiazole. Reaction R04448. No gene is listed for this step.
(2) New starting compound: 4-Amino-5-hydroxymethyl-2-methylpyrimidine <=> 4-Amino-2-methyl-5-(phosphooxymethyl)pyrimidine. ATP + 4-Amino-5-hydroxymethyl-2-methylpyrimidine <=> ADP + 4-Amino-2-methyl-5-(phosphooxymethyl)pyrimidine (R03471, EC 2.7.1.49). Catalysed by hydroxymethylpyrimidine/phosphomethylpyrimidine kinase: AAY24_11185.
(3) 4-Amino-2-methyl-5-(phosphooxymethyl)pyrimidine <=> 4-Amino-5-hydroxymethyl-2-methylpyrimidine diphosphate. Reaction R04509 (AAY24_11185), as in step 7 of module M00127.
(4) 4-Amino-5-hydroxymethyl-2-methylpyrimidine diphosphate + 4-Methyl-5-(2-phosphooxyethyl)thiazole <=> Thiamin monophosphate. 4-Amino-5-hydroxymethyl-2-methylpyrimidine diphosphate + 4-Methyl-5-(2-phosphooxyethyl)thiazole <=> Diphosphate + Thiamin monophosphate (R03223, EC 2.5.1.3). Catalysed by thiamine-phosphate pyrophosphorylase: AAY24_11190.

[UDP-L-FucNAc biosynthesis, UDP-GlcNAc => UDP-L-FucNAc (module M00923, partly present)]
(1) UDP-N-acetyl-alpha-D-glucosamine <=> UDP-2-acetamido-2,6-dideoxy-beta-L-arabino-hexos-4-ulose. UDP-N-acetyl-alpha-D-glucosamine <=> UDP-2-acetamido-2,6-dideoxy-beta-L-arabino-hexos-4-ulose + H2O (R09697, EC 4.2.1.115). Catalysed by UDP-N-acetylglucosamine 4,6-dehydratase: AAY24_11315.
(2) UDP-2-acetamido-2,6-dideoxy-beta-L-arabino-hexos-4-ulose <=> UDP-2-acetamido-2,6-dideoxy-beta-L-lyxo-4-hexulose. Reaction R12553. No gene is listed for this step.
(3) UDP-2-acetamido-2,6-dideoxy-beta-L-lyxo-4-hexulose <=> UDP-2-acetamido-2,6-dideoxy-beta-L-talose. Reaction R12552. No gene is listed for this step.
(4) UDP-2-acetamido-2,6-dideoxy-beta-L-talose <=> UDP-N-acetyl-beta-L-fucosamine (R10676, EC 5.1.3.28). Catalysed by UDP-N-acetyl-L-fucosamine synthase: AAY24_11310.

[Guanine ribonucleotide degradation, GMP => Urate (module M00959, partly present)]
(1) GMP <=> Guanosine. GMP + H2O <=> Guanosine + Orthophosphate (R01227, EC 3.1.3.5, 3.1.3.-). Catalysed by 5'/3'-nucleotidase: AAY24_07450; GMP/IMP 5'-nucleotidase: AAY24_11485.
(2) Guanosine <=> Guanine. Guanosine + Orthophosphate <=> Guanine + alpha-D-Ribose 1-phosphate (R02147, EC 2.4.2.1). Catalysed by purine-nucleoside/S-methyl-5'-thioadenosine phosphorylase / adenosine deaminase: AAY24_09285; purine/pyrimidine-nucleoside phosphorylase: AAY24_09905.
(3) Guanine <=> Xanthine. Reaction R01676. No gene is listed for this step.
(4) Xanthine <=> Urate. Reaction R02103 or R02107. No gene is listed for this step.

[GDP-DDmanHep biosynthesis, sedoheptulose-7P => GDP-DDmanHep (module M01028, partly present)]
(1) Sedoheptulose 7-phosphate <=> D-glycero-alpha-D-manno-Heptose 7-phosphate (R09769, EC 5.3.1.28). Catalysed by D-sedoheptulose 7-phosphate isomerase: AAY24_15735.
(2) D-glycero-alpha-D-manno-Heptose 7-phosphate <=> D-glycero-alpha-D-manno-Heptose 1,7-bisphosphate. Reaction R09770. No gene is listed for this step.
(3) D-glycero-alpha-D-manno-Heptose 1,7-bisphosphate <=> D-glycero-alpha-D-manno-Heptose 1-phosphate. D-glycero-alpha-D-manno-Heptose 1,7-bisphosphate + H2O <=> D-glycero-alpha-D-manno-Heptose 1-phosphate + Orthophosphate (R09771, EC 3.1.3.83). Catalysed by D-glycero-D-manno-heptose 1,7-bisphosphate phosphatase: AAY24_12885.
(4) D-glycero-alpha-D-manno-Heptose 1-phosphate <=> GDP-D-glycero-alpha-D-manno-heptose. Reaction R09772. No gene is listed for this step.

[Further reactions]
- Acetyl-CoA <=> Malonyl-CoA. ATP + Acetyl-CoA + HCO3- <=> ADP + Orthophosphate + Malonyl-CoA (R00742, EC 6.4.1.2). Catalysed by acetyl-CoA carboxylase, biotin carboxylase subunit: AAY24_14210; acetyl-CoA carboxylase carboxyl transferase subunit alpha: AAY24_01970; acetyl-CoA carboxylase carboxyl transferase subunit beta: AAY24_06080.
- 3-Hydroxypropionyl-CoA <=> Propenoyl-CoA. 3-Hydroxypropionyl-CoA <=> Propenoyl-CoA + H2O (R03045, EC 4.2.1.17). Catalysed by enoyl-CoA hydratase: AAY24_10205.
- Propenoyl-CoA <=> Propanoyl-CoA. Propanoyl-CoA + NADP+ <=> Propenoyl-CoA + NADPH + H+ (R00919, EC 1.3.1.-). Catalysed by acrylyl-CoA reductase (NADPH): AAY24_02685, AAY24_16840.
- 2-Hydroxymuconate <=> gamma-Oxalocrotonate (R03966, EC 5.3.2.6). Catalysed by 4-oxalocrotonate tautomerase: AAY24_13630.
- Acetaldehyde <=> Acetyl-CoA. Acetaldehyde + CoA + NAD+ <=> Acetyl-CoA + NADH + H+ (R00228, EC 1.2.1.10). Catalysed by aldehyde dehydrogenase: AAY24_03075.
- 2-Hydroxy-5-methyl-cis,cis-muconate <=> 2-Oxo-5-methyl-cis-muconate (R05389, EC 5.3.2.6). Catalysed by 4-oxalocrotonate tautomerase: AAY24_13630.
- 3-Oxo-OPC8-CoA <=> OPC6-CoA. OPC6-CoA + Acetyl-CoA <=> CoA + 3-Oxo-OPC8-CoA (R07891, EC 2.3.1.16). Catalysed by acetyl-CoA acyltransferase: AAY24_02080.
- 3-Oxo-OPC6-CoA <=> OPC4-CoA. OPC4-CoA + Acetyl-CoA <=> CoA + 3-Oxo-OPC6-CoA (R07895, EC 2.3.1.16). Catalysed by acetyl-CoA acyltransferase: AAY24_02080.
- 3-Oxo-OPC4-CoA <=> (+)-7-Isojasmonic acid CoA. (+)-7-Isojasmonic acid CoA + Acetyl-CoA <=> CoA + 3-Oxo-OPC4-CoA (R07899, EC 2.3.1.16). Catalysed by acetyl-CoA acyltransferase: AAY24_02080.
- 2-Oxoglutarate + Acetyl-CoA <=> (R)-2-Hydroxybutane-1,2,4-tricarboxylate. Acetyl-CoA + H2O + 2-Oxoglutarate <=> (R)-2-Hydroxybutane-1,2,4-tricarboxylate + CoA (R00271, EC 2.3.3.14). Catalysed by homocitrate synthase NifV: AAY24_16725.
- 2-Oxoglutarate <=> L-Glutamate. L-Glutamate + NADP+ + H2O <=> 2-Oxoglutarate + Ammonia + NADPH + H+ (R00248, EC 1.4.1.13, 1.4.1.4). Catalysed by glutamate dehydrogenase (NADP+): AAY24_10060; glutamate synthase (NADPH) large chain: AAY24_13395; glutamate synthase (NADPH) small chain: gltD (AAY24_13400).
- 5'-Methylthioadenosine <=> S-Methyl-5-thio-D-ribose 1-phosphate. 5'-Methylthioadenosine + Orthophosphate <=> Adenine + S-Methyl-5-thio-D-ribose 1-phosphate (R01402, EC 2.4.2.28). Catalysed by purine-nucleoside/S-methyl-5'-thioadenosine phosphorylase / adenosine deaminase: AAY24_09285.
- S-Methyl-5-thio-D-ribose 1-phosphate <=> S-Methyl-5-thio-D-ribulose 1-phosphate (R04420, EC 5.3.1.23). Catalysed by methylthioribose-1-phosphate isomerase: AAY24_04600.
- 4-Methylthio-2-oxobutanoic acid <=> L-Methionine. 4-Methylthio-2-oxobutanoic acid + L-Glutamate <=> L-Methionine + 2-Oxoglutarate (R07396, EC 2.6.1.57). Catalysed by aromatic-amino-acid transaminase: AAY24_13320.
- Cobyrinate <=> Cob(II)yrinate a,c diamide. Cobyrinate + 2 L-Glutamine + 2 ATP + 2 H2O <=> Cob(II)yrinate a,c diamide + 2 L-Glutamate + 2 ADP + 2 Orthophosphate (R05815, EC 6.3.5.11). Catalysed by cobyrinic acid a,c-diamide synthase: AAY24_17360.
- trans-Anhydromevalonate 5-phosphate <=> Isopentenyl phosphate. trans-Anhydromevalonate 5-phosphate <=> Isopentenyl phosphate + CO2 (R12895, EC 4.1.1.126). Catalysed by flavin prenyltransferase: AAY24_11050.
- D-Fructose 6-phosphate <=> D-Fructose 1,6-bisphosphate. ATP + D-Fructose 6-phosphate <=> ADP + D-Fructose 1,6-bisphosphate (R00756, EC 2.7.1.11). Catalysed by ATP-dependent phosphofructokinase / diphosphate-dependent phosphofructokinase: AAY24_11900, AAY24_12760.
- 5-Oxopentanoate <=> Glutarate. 5-Oxopentanoate + NAD+ + H2O <=> Glutarate + NADH + H+ (R02401, EC 1.2.1.20). Catalysed by succinate-semialdehyde dehydrogenase / glutarate-semialdehyde dehydrogenase: gabD.
- Glutarate <=> Glutaryl-CoA. Glutarate + Succinyl-CoA <=> Glutaryl-CoA + Succinate (R13035, EC 2.8.3.-). Catalysed by glutaryl-CoA transferase: AAY24_10525.
- Glutaryl-CoA <=> Crotonoyl-CoA. Glutaryl-CoA + Electron-transferring flavoprotein <=> Crotonoyl-CoA + Reduced electron-transferring flavoprotein + CO2 (R02488, EC 1.3.8.6). Catalysed by glutaryl-CoA dehydrogenase: AAY24_09980.
- L-Lysine <=> D-Lysine (R00460, EC 5.1.1.10). Catalysed by amino-acid racemase: AAY24_15615.
- L-2-Aminoadipate 6-semialdehyde <=> L-2-Aminoadipate (R13037). Catalysed by L-aminoadipate-semialdehyde dehydrogenase: AAY24_03970.
- L-2-Aminoadipate <=> 2-Oxoadipate. L-2-Aminoadipate + 2-Oxoglutarate <=> 2-Oxoadipate + L-Glutamate (R01939, EC 2.6.1.39). Catalysed by 2-aminoadipate transaminase: AAY24_02170.
- Hydrogenobyrinate <=> Hydrogenobyrinate a,c diamide. Hydrogenobyrinate + 2 L-Glutamine + 2 ATP + 2 H2O <=> Hydrogenobyrinate a,c diamide + 2 Orthophosphate + 2 L-Glutamate + 2 ADP (R05224, EC 6.3.5.9). Catalysed by cobyrinic acid a,c-diamide synthase: AAY24_17360.
- D-Ribulose 1,5-bisphosphate <=> 2-Phosphoglycolate + 3-Phospho-D-glycerate. D-Ribulose 1,5-bisphosphate + Oxygen <=> 3-Phospho-D-glycerate + 2-Phosphoglycolate (R03140, EC 4.1.1.39). Catalysed by ribulose-bisphosphate carboxylase large chain: AAY24_15645.
- 2-Phosphoglycolate <=> Glycolate. 2-Phosphoglycolate + H2O <=> Glycolate + Orthophosphate (R01334, EC 3.1.3.18). Catalysed by phosphoglycolate phosphatase: AAY24_03695, AAY24_06295, AAY24_13680.
- Glycolate + Oxygen <=> Glyoxylate + Hydrogen peroxide (R00475, EC 1.1.3.15). Catalysed by glycolate dehydrogenase FAD-linked subunit: AAY24_12300; glycolate dehydrogenase FAD-binding subunit: glcE (AAY24_12295); glycolate dehydrogenase iron-sulfur subunit: glcF (AAY24_12290), AAY24_13865.
- Glyoxylate + L-Glutamate <=> 2-Oxoglutarate + Glycine. Glycine + 2-Oxoglutarate <=> Glyoxylate + L-Glutamate (R00372, EC 2.6.1.44, 2.6.1.-). Catalysed by alanine-glyoxylate transaminase / serine-glyoxylate transaminase / serine-pyruvate transaminase: AAY24_10820; 2-aminoadipate transaminase: AAY24_02170.
- Glyoxylate <=> Glycine. L-Alanine + Glyoxylate <=> Pyruvate + Glycine (R00369, EC 2.6.1.44, 2.6.1.-). Catalysed by alanine-glyoxylate transaminase / serine-glyoxylate transaminase / serine-pyruvate transaminase: AAY24_10820; 2-aminoadipate transaminase: AAY24_02170.
- Uridine <=> alpha-D-Ribose 1-phosphate. Uridine + Orthophosphate <=> Uracil + alpha-D-Ribose 1-phosphate (R01876, EC 2.4.2.2). Catalysed by purine/pyrimidine-nucleoside phosphorylase: AAY24_09905.
- D-Ribulose 1-phosphate <=> Glycerone phosphate. D-Ribulose 1-phosphate <=> Glycerone phosphate + Glycolaldehyde (R12696, EC 4.1.2.17). Catalysed by L-fuculose-phosphate aldolase: AAY24_07195.
- N-Succinyl-2-L-amino-6-oxoheptanedioate <=> N-Succinyl-LL-2,6-diaminoheptanedioate. N-Succinyl-LL-2,6-diaminoheptanedioate + 2-Oxoglutarate <=> N-Succinyl-2-L-amino-6-oxoheptanedioate + L-Glutamate (R04475, EC 2.6.1.17). Catalysed by acetylornithine/N-succinyldiaminopimelate aminotransferase: AAY24_09495.
- trans-3-Hydroxycinnamate <=> trans-2,3-Dihydroxycinnamate. trans-3-Hydroxycinnamate + Oxygen + NADH + H+ <=> trans-2,3-Dihydroxycinnamate + H2O + NAD+ (R06787, EC 1.14.13.127). Catalysed by 3-(3-hydroxy-phenyl)propionate hydroxylase: AAY24_02880.
- Coproporphyrin III <=> Fe-coproporphyrin III. Fe-coproporphyrin III + 2 H+ <=> Coproporphyrin III + Fe2+ (R11329, EC 4.99.1.9). Catalysed by protoporphyrin/coproporphyrin ferrochelatase: hemH.
- CO2 <=> Formylmethanofuran. Formylmethanofuran + 2 Oxidized ferredoxin + H2O <=> Methanofuran + 2 Reduced ferredoxin + CO2 + 2 H+ (R03015, EC 1.2.7.12). Catalysed by formylmethanofuran dehydrogenase subunit A: AAY24_01715; formylmethanofuran dehydrogenase subunit B: AAY24_01720; formylmethanofuran dehydrogenase subunit C: AAY24_01625.
- Formylmethanofuran <=> 5-Formyl-5,6,7,8-tetrahydromethanopterin. Formylmethanofuran + 5,6,7,8-Tetrahydromethanopterin <=> Methanofuran + 5-Formyl-5,6,7,8-tetrahydromethanopterin (R03390, EC 2.3.1.101). Catalysed by formylmethanofuran--tetrahydromethanopterin N-formyltransferase: AAY24_01630.
- 5-Formyl-5,6,7,8-tetrahydromethanopterin <=> 5,10-Methenyltetrahydromethanopterin. 5,10-Methenyltetrahydromethanopterin + H2O <=> 5-Formyl-5,6,7,8-tetrahydromethanopterin + H+ (R03464, EC 3.5.4.27). Catalysed by methenyltetrahydromethanopterin cyclohydrolase: AAY24_01650.
- Coenzyme M 7-mercaptoheptanoylthreonine-phosphate heterodisulfide <=> Coenzyme B + Coenzyme M. Coenzyme B + Coenzyme M + 2 Oxidized ferredoxin <=> Coenzyme M 7-mercaptoheptanoylthreonine-phosphate heterodisulfide + 2 Reduced ferredoxin + 2 H+ (R11931, EC 1.8.7.3). Catalysed by heterodisulfide reductase subunit B2: AAY24_12130; heterodisulfide reductase subunit C2: AAY24_12125.
- Coenzyme M 7-mercaptoheptanoylthreonine-phosphate heterodisulfide <=> Coenzyme B + Coenzyme M. Coenzyme B + Coenzyme M + 2 Coenzyme F420 + 2 Reduced ferredoxin + 2 H+ <=> Coenzyme M 7-mercaptoheptanoylthreonine-phosphate heterodisulfide + 2 Reduced coenzyme F420 + 2 Oxidized ferredoxin (R11928, EC 1.8.98.4). Catalysed by heterodisulfide reductase subunit B2: AAY24_12130; heterodisulfide reductase subunit C2: AAY24_12125.
- Coenzyme M 7-mercaptoheptanoylthreonine-phosphate heterodisulfide <=> Coenzyme B + Coenzyme M. Coenzyme B + Coenzyme M + 2 Reduced ferredoxin + 2 H+ <=> Coenzyme M 7-mercaptoheptanoylthreonine-phosphate heterodisulfide + 2 Oxidized ferredoxin + 2 Hydrogen (R11943, EC 1.8.98.5). Catalysed by heterodisulfide reductase subunit B2: AAY24_12130; heterodisulfide reductase subunit C2: AAY24_12125.
- Coenzyme M 7-mercaptoheptanoylthreonine-phosphate heterodisulfide <=> Coenzyme B + Coenzyme M. Coenzyme B + Coenzyme M + 2 Reduced ferredoxin + 2 CO2 + 2 H+ <=> Coenzyme M 7-mercaptoheptanoylthreonine-phosphate heterodisulfide + 2 Oxidized ferredoxin + 2 Formate (R11944, EC 1.8.98.6). Catalysed by heterodisulfide reductase subunit B2: AAY24_12130; heterodisulfide reductase subunit C2: AAY24_12125.
- N-Acetyl-L-citrulline <=> L-Citrulline. N-Acetyl-L-citrulline + H2O <=> Acetate + L-Citrulline (R09107, EC 3.5.1.16). Catalysed by acetylornithine deacetylase: AAY24_10040, AAY24_15255.
- Anthraniloyl-CoA <=> 2-Methylquinolin-4-ol. Anthraniloyl-CoA + 2 Malonyl-CoA <=> 2-Methylquinolin-4-ol + 3 CO2 + 3 CoA (R12049, EC 2.3.1.-). Catalysed by acyl carrier protein: AAY24_02045, AAY24_03780, AAY24_04260.
- Indoleglycerol phosphate <=> Indole. Indoleglycerol phosphate <=> Indole + D-Glyceraldehyde 3-phosphate (R02340, EC 4.2.1.20). Catalysed by tryptophan synthase alpha chain: AAY24_06085; tryptophan synthase beta chain: AAY24_06090; tryptophan synthase beta chain: AAY24_15865.
- Nitrogen <=> Ammonia. 16 ATP + Nitrogen + 8 Reduced ferredoxin + 8 H+ + 16 H2O <=> 16 Orthophosphate + 16 ADP + 8 Oxidized ferredoxin + 2 Ammonia + Hydrogen (R05185, EC 1.18.6.1). Catalysed by nitrogenase molybdenum-iron protein alpha chain: AAY24_16620; nitrogenase iron protein NifH: nifH (AAY24_16615); nitrogenase molybdenum-iron protein beta chain: AAY24_16625.
- Acetate <=> Acetyl-CoA. ATP + Acetate + CoA <=> AMP + Diphosphate + Acetyl-CoA (R00235, EC 6.2.1.1). Catalysed by acetyl-CoA synthetase: AAY24_00300, AAY24_16920, AAY24_17725.
- CO2 <=> CO. CO + H2O + 2 Oxidized ferredoxin <=> CO2 + 2 Reduced ferredoxin + 2 H+ (R07157, EC 1.2.7.4). Catalysed by anaerobic carbon-monoxide dehydrogenase iron sulfur subunit: AAY24_06510.
- 5,10-Methylenetetrahydrofolate <=> 5-Methyltetrahydrofolate. 5-Methyltetrahydrofolate + NAD+ <=> 5,10-Methylenetetrahydrofolate + NADH + H+ (R07168, EC 1.5.1.54). Catalysed by methylenetetrahydrofolate reductase (NADH): AAY24_09625.
- Thiamin monophosphate <=> Thiamine. Thiamin monophosphate + H2O <=> Thiamine + Orthophosphate (R02135, EC 3.1.3.100). Catalysed by ribosome biogenesis GTPase / thiamine phosphate phosphatase: AAY24_05270.
- 3-Ureidopropionate <=> beta-Alanine. 3-Ureidopropionate + H2O <=> beta-Alanine + CO2 + Ammonia (R00905, EC 3.5.1.6). Catalysed by beta-ureidopropionase / N-carbamoyl-L-amino-acid hydrolase: AAY24_06955.
- (R)-3-Ureidoisobutyrate <=> (R)-3-Amino-2-methylpropanoate. (R)-3-Ureidoisobutyrate + H2O <=> (R)-3-Amino-2-methylpropanoate + CO2 + Ammonia (R04666, EC 3.5.1.6). Catalysed by beta-ureidopropionase / N-carbamoyl-L-amino-acid hydrolase: AAY24_06955.
- Undecaprenyl phosphate alpha-L-Ara4FN <=> Undecaprenyl phosphate alpha-L-Ara4N. Undecaprenyl phosphate alpha-L-Ara4FN + H2O <=> Undecaprenyl phosphate alpha-L-Ara4N + Formate (R07662, EC 3.5.1.-). Catalysed by undecaprenyl phosphate-alpha-L-ara4FN deformylase: AAY24_03435.
- ADP-glucose <=> Amylose. ADP-glucose + Amylose <=> ADP + Amylose (R02421, EC 2.4.1.21). Catalysed by starch synthase: AAY24_02360.
- L-Threonine <=> 2-Oxobutanoate. L-Threonine <=> 2-Oxobutanoate + Ammonia (R00996, EC 4.3.1.19). Catalysed by threonine dehydratase: AAY24_13900.
- 7,8-Dihydroneopterin 3'-triphosphate <=> 6-Pyruvoyltetrahydropterin. 7,8-Dihydroneopterin 3'-triphosphate <=> 6-Pyruvoyltetrahydropterin + Triphosphate (R04286, EC 4.2.3.12). Catalysed by 6-pyruvoyltetrahydropterin/6-carboxytetrahydropterin synthase: AAY24_01735.
- Ammonia <=> L-Glutamine. ATP + L-Glutamate + Ammonia <=> ADP + Orthophosphate + L-Glutamine (R00253, EC 6.3.1.2). Catalysed by glutamine synthetase: glnA (AAY24_12850).
- (2R)-3-Sulfolactate <=> 3-Sulfopyruvate. (2R)-3-Sulfolactate + NAD+ <=> 3-Sulfopyruvate + NADH + H+ (R07136, EC 1.1.1.37). Catalysed by malate dehydrogenase: AAY24_13315.
- D-Glyceraldehyde <=> D-Glycerate. D-Glyceraldehyde + H2O + Oxidized ferredoxin <=> D-Glycerate + H+ + Reduced ferredoxin (R08571, EC 1.2.7.5). Catalysed by aldehyde:ferredoxin oxidoreductase: AAY24_06505.
- Sedoheptulose 7-phosphate <=> D-glycero-beta-D-manno-Heptose 7-phosphate (R05645, EC 5.3.1.28). Catalysed by D-sedoheptulose 7-phosphate isomerase: AAY24_15735.
- D-glycero-beta-D-manno-Heptose 1,7-bisphosphate <=> D-glycero-beta-D-manno-Heptose 1-phosphate. D-glycero-beta-D-manno-Heptose 1,7-bisphosphate + H2O <=> D-glycero-beta-D-manno-Heptose 1-phosphate + Orthophosphate (R05647, EC 3.1.3.82). Catalysed by D-glycero-D-manno-heptose 1,7-bisphosphate phosphatase: AAY24_12885.
- Propanoyl-CoA <=> Propenoyl-CoA. Electron-transferring flavoprotein + Propanoyl-CoA <=> Reduced electron-transferring flavoprotein + Propenoyl-CoA (R04432, EC 1.3.8.1). Catalysed by butyryl-CoA dehydrogenase: AAY24_02535.
- 3-Oxopropanoate <=> Acetyl-CoA. 3-Oxopropanoate + CoA + NAD+ <=> Acetyl-CoA + CO2 + NADH + H+ (R00705, EC 1.2.1.18, 1.2.1.27). Catalysed by malonate-semialdehyde dehydrogenase (acetylating) / methylmalonate-semialdehyde dehydrogenase: AAY24_03030.
- 3-Oxopropanoate <=> Acetyl-CoA. 3-Oxopropanoate + CoA + NADP+ <=> Acetyl-CoA + CO2 + NADPH + H+ (R00706, EC 1.2.1.18). Catalysed by malonate-semialdehyde dehydrogenase (acetylating) / methylmalonate-semialdehyde dehydrogenase: AAY24_03030.
- Acetyl-CoA + Malonyl-[acyl-carrier protein] <=> Acetoacetyl-[acp]. Acetyl-CoA + Malonyl-[acyl-carrier protein] <=> Acetoacetyl-[acp] + CoA + CO2 (R10707, EC 2.3.1.180). Catalysed by 3-oxoacyl-[acyl-carrier-protein] synthase III: AAY24_03770.
- Acetoacetate <=> (R)-3-Hydroxybutanoate. (R)-3-Hydroxybutanoate + NAD+ <=> Acetoacetate + NADH + H+ (R01361, EC 1.1.1.30). Catalysed by 3-hydroxybutyrate dehydrogenase: AAY24_06740.
- 4'-Dephosphorylated 1-PEtN-KDO-lipid A <=> H. pylori KDO-lipid A. 4'-Dephosphorylated 1-PEtN-KDO-lipid A + H2O <=> H. pylori KDO-lipid A + (R)-3-(Tetradecanoyloxy)hexadecanoic acid (R12204, EC 3.1.1.-). Catalysed by lipid A 3-O-deacylase: AAY24_01780.
- L-Serine <=> Pyruvate. L-Serine <=> Pyruvate + Ammonia (R00220, EC 4.3.1.17, 4.3.1.19). Catalysed by L-serine dehydratase: AAY24_04160; threonine dehydratase: AAY24_13900.
- 8-Amino-7-(carboxyamino)nonanoate <=> Dethiobiotin. 8-Amino-7-(carboxyamino)nonanoate + ATP <=> Dethiobiotin + ADP + Orthophosphate (R12934, EC 6.3.3.3). Catalysed by dethiobiotin synthetase: AAY24_10325.
- CDP-4-dehydro-6-deoxy-D-glucose <=> CDP-4-dehydro-3,6-dideoxy-D-glucose. CDP-4-dehydro-3,6-dideoxy-D-glucose + NAD+ + H2O <=> CDP-4-dehydro-6-deoxy-D-glucose + NADH + H+ (R03391, EC 1.17.1.1). Catalysed by CDP-4-dehydro-6-deoxyglucose reductase, E3: AAY24_06225, AAY24_12610.
- CDP-4-dehydro-6-deoxy-D-glucose <=> CDP-4-dehydro-3,6-dideoxy-D-glucose. CDP-4-dehydro-3,6-dideoxy-D-glucose + NADP+ + H2O <=> CDP-4-dehydro-6-deoxy-D-glucose + NADPH + H+ (R03392, EC 1.17.1.1). Catalysed by CDP-4-dehydro-6-deoxyglucose reductase, E3: AAY24_06225, AAY24_12610.
- L-Histidine <=> Hercynine. L-Histidine + 3 S-Adenosyl-L-methionine + H+ <=> Hercynine + 3 S-Adenosyl-L-homocysteine (R01169, EC 2.1.1.44). Catalysed by L-histidine Nalpha-methyltransferase: AAY24_11105.
- 1D-myo-Inositol 3-phosphate <=> myo-Inositol. 1D-myo-Inositol 3-phosphate + H2O <=> myo-Inositol + Orthophosphate (R01187, EC 3.1.3.25). Catalysed by myo-inositol-1(or 4)-monophosphatase: AAY24_08665, AAY24_15545.
- (S)-Malate <=> Pyruvate + CO2. (S)-Malate + NADP+ <=> Pyruvate + CO2 + NADPH + H+ (R00216, EC 1.1.1.40). Catalysed by malate dehydrogenase (oxaloacetate-decarboxylating)(NADP+): AAY24_13310.
- UDP-alpha-D-galactose <=> UDP-glucose. UDP-glucose <=> UDP-alpha-D-galactose (R00291, EC 5.1.3.2). Catalysed by UDP-glucose 4-epimerase: AAY24_04435.
- 1-Acyl-sn-glycerol 3-phosphate <=> Phosphatidate. Phosphatidate + CoA <=> 1-Acyl-sn-glycerol 3-phosphate + Acyl-CoA (R02241, EC 2.3.1.51). Catalysed by 1-acyl-sn-glycerol-3-phosphate acyltransferase: AAY24_09270, AAY24_12890.
- dTDP-4-dehydro-beta-L-rhamnose <=> dTDP-L-rhamnose. dTDP-L-rhamnose + NADP+ <=> dTDP-4-dehydro-beta-L-rhamnose + NADPH + H+ (R02777, EC 1.1.1.133). Catalysed by dTDP-4-dehydrorhamnose reductase: AAY24_11320.
- (S)-1-Pyrroline-5-carboxylate <=> L-Proline. L-Proline + NAD+ <=> (S)-1-Pyrroline-5-carboxylate + NADH + H+ (R01248, EC 1.5.1.2). Catalysed by pyrroline-5-carboxylate reductase: AAY24_09810.
- 3-(Methylthio)propanoyl-CoA <=> 3-(Methylthio)acryloyl-CoA. 3-(Methylthio)propanoyl-CoA + Acceptor <=> 3-(Methylthio)acryloyl-CoA + Reduced acceptor (R11130, EC 1.3.99.41). Catalysed by 3-(methylsulfanyl)propanoyl-CoA dehydrogenase: AAY24_02090, AAY24_02775.
- Prephenate <=> L-Arogenate. Oxaloacetate + L-Arogenate <=> L-Aspartate + Prephenate (R01731, EC 2.6.1.57). Catalysed by aromatic-amino-acid transaminase: AAY24_13320.
- alpha-D-Glucose 6-phosphate <=> D-Glucose 1-phosphate. D-Glucose 1-phosphate <=> alpha-D-Glucose 6-phosphate (R00959, EC 5.4.2.2). Catalysed by phosphomannomutase / phosphoglucomutase: AAY24_11785.
- Siroheme <=> 12,18-Didecarboxysiroheme. Siroheme <=> 12,18-Didecarboxysiroheme + 2 CO2 (R12000, EC 4.1.1.111). Catalysed by siroheme decarboxylase: AAY24_08970, AAY24_08975, AAY24_08980, AAY24_08985.
- L-Ornithine <=> D-Ornithine (R00672, EC 5.1.1.10). Catalysed by amino-acid racemase: AAY24_15615.
- L-Arogenate <=> L-Phenylalanine. L-Arogenate <=> L-Phenylalanine + H2O + CO2 (R00691, EC 4.2.1.51). Catalysed by chorismate mutase / prephenate dehydratase: AAY24_04580.
- Nitrate <=> Nitrite. Nitrate + Hydroquinone <=> Nitrite + Quinone + H2O (R09497, EC 1.7.5.1). Catalysed by nitrate reductase / nitrite oxidoreductase, alpha subunit: narZ; nitrate reductase / nitrite oxidoreductase, beta subunit: narH; nitrate reductase gamma subunit: narI.
- D-Glucose 1-phosphate <=> D-Glucose 6-phosphate (R08639, EC 5.4.2.2). Catalysed by phosphomannomutase / phosphoglucomutase: AAY24_11785.
- UDP-N-acetyl-alpha-D-glucosamine <=> UDP-N-acetyl-D-mannosamine (R00420, EC 5.1.3.14). Catalysed by UDP-N-acetylglucosamine 2-epimerase (non-hydrolysing): AAY24_04365.
- Hexadecanoic acid <=> Palmitoyl-CoA. ATP + Hexadecanoic acid + CoA <=> AMP + Palmitoyl-CoA + Diphosphate (R01280, EC 6.2.1.3). Catalysed by long-chain-fatty-acid---CoA ligase: AAY24_02140, AAY24_02490, AAY24_11645.
- Ubiquinone + NADH + H+ => Ubiquinol + NAD+. Ubiquinone + NADH + H+ + 4 H+ <=> Ubiquinol + NAD+ + 4 H+ (R11945, EC 7.1.1.2). Catalysed by NADH-quinone oxidoreductase subunit A: AAY24_08275; NADH-quinone oxidoreductase subunit B: AAY24_08270; NADH-quinone oxidoreductase subunit C: AAY24_08265; NADH-quinone oxidoreductase subunit D: AAY24_08260; NADH-quinone oxidoreductase subunit E: AAY24_08255; NADH-quinone oxidoreductase subunit F: AAY24_08250; NADH-quinone oxidoreductase subunit G: AAY24_08245; NADH-quinone oxidoreductase subunit H: AAY24_08240; NADH-quinone oxidoreductase subunit I: AAY24_08235; NADH-quinone oxidoreductase subunit J: AAY24_08230; NADH-quinone oxidoreductase subunit K: AAY24_08225; NADH-quinone oxidoreductase subunit L: AAY24_08220; NADH-quinone oxidoreductase subunit M: AAY24_08215; NADH-quinone oxidoreductase subunit N: AAY24_08210.
- D-Ribose 5-phosphate <=> 5-Phospho-alpha-D-ribose 1-diphosphate. ATP + D-Ribose 5-phosphate <=> AMP + 5-Phospho-alpha-D-ribose 1-diphosphate (R01049, EC 2.7.6.1). Catalysed by ribose-phosphate pyrophosphokinase: AAY24_14375.
- Thiosulfate <=> Sulfate. Thiosulfate + 5 H2O + 8 Ferricytochrome c <=> 2 Sulfate + 8 Ferrocytochrome c + 10 H+ (R10151). Catalysed by L-cysteine S-thiosulfotransferase: AAY24_00285, AAY24_16185; L-cysteine S-thiosulfotransferase: AAY24_00290, AAY24_01275, AAY24_16180; S-sulfosulfanyl-L-cysteine sulfohydrolase: AAY24_16210; sulfur-oxidizing protein SoxY: AAY24_00275, AAY24_01280, AAY24_16200, AAY24_17260; sulfur-oxidizing protein SoxZ: AAY24_00280, AAY24_01285, AAY24_16205, AAY24_17255.
- Hydrogen sulfide <=> Sulfur. Hydrogen sulfide + 2 Ferricytochrome c <=> Sulfur + 2 Ferrocytochrome c + 2 H+ (R09499, EC 1.8.2.3). Catalysed by sulfide dehydrogenase [flavocytochrome c] flavoprotein chain: AAY24_09065; cytochrome subunit of sulfide dehydrogenase: AAY24_09060.
- 2-Oxoadipate <=> Glutaryl-CoA. 2-Oxoadipate + CoA + NAD+ <=> Glutaryl-CoA + CO2 + NADH + H+ (R01933, EC 1.2.1.-). Catalysed by dihydrolipoyl dehydrogenase: AAY24_01100, AAY24_07655, AAY24_15820; 2-oxoglutarate dehydrogenase E2 component (dihydrolipoamide succinyltransferase): AAY24_07935.
- Malonyl-[acyl-carrier protein] + Hexadecanoyl-[acp] <=> 3-Oxostearoyl-[acp]. Hexadecanoyl-[acp] + Malonyl-[acyl-carrier protein] <=> 3-Oxostearoyl-[acp] + Acyl-carrier protein + CO2 (R07762, EC 2.3.1.179). Catalysed by 3-oxoacyl-[acyl-carrier-protein] synthase II: AAY24_03785, AAY24_06200.
- 3-Oxostearoyl-[acp] <=> (3R)-3-Hydroxyoctadecanoyl-[acyl-carrier protein]. 3-Oxostearoyl-[acp] + NADPH + H+ <=> (3R)-3-Hydroxyoctadecanoyl-[acyl-carrier protein] + NADP+ (R07763, EC 1.1.1.100). Catalysed by 3-oxoacyl-[acyl-carrier protein] reductase: fabG.
- (3R)-3-Hydroxyoctadecanoyl-[acyl-carrier protein] <=> (2E)-Octadecenoyl-[acp]. (3R)-3-Hydroxyoctadecanoyl-[acyl-carrier protein] <=> (2E)-Octadecenoyl-[acp] + H2O (R07764, EC 2.3.1.-, 4.2.1.-). Catalysed by 3-hydroxyacyl-[acyl-carrier-protein] dehydratase: AAY24_01945.
- (2E)-Octadecenoyl-[acp] <=> Octadecanoyl-[acyl-carrier protein]. (2E)-Octadecenoyl-[acp] + NADH + H+ <=> Octadecanoyl-[acyl-carrier protein] + NAD+ (R07765, EC 1.3.1.9). Catalysed by enoyl-[acyl-carrier protein] reductase I: AAY24_07550.
- Acyl-carrier protein <=> Pantetheine 4'-phosphate. Acyl-carrier protein + H2O <=> Pantetheine 4'-phosphate + Apo-[acyl-carrier protein] (R01623, EC 3.1.4.14). Catalysed by acyl carrier protein phosphodiesterase: AAY24_10295.
- Pantetheine 4'-phosphate <=> Dephospho-CoA. Dephospho-CoA + H2O <=> Pantetheine 4'-phosphate + AMP (R03036, EC 3.6.1.9). Catalysed by nucleoside triphosphate diphosphatase: mazG (AAY24_00605).
- Acetoacetyl-CoA <=> Acetoacetate. ATP + Acetoacetate + CoA <=> AMP + Diphosphate + Acetoacetyl-CoA (R01357, EC 6.2.1.16). Catalysed by acetoacetyl-CoA synthetase: AAY24_02855.
- Acetoacetyl-CoA <=> (S)-3-Hydroxybutanoyl-CoA. (S)-3-Hydroxybutanoyl-CoA + NADP+ <=> Acetoacetyl-CoA + NADPH + H+ (R01976, EC 1.1.1.157). Catalysed by 3-hydroxybutyryl-CoA dehydrogenase: AAY24_02510, AAY24_10215.
- (R)-3-Hydroxybutanoyl-CoA <=> Poly-beta-hydroxybutyrate. n (R)-3-Hydroxybutanoyl-CoA <=> Poly-beta-hydroxybutyrate + n CoA (R04254, EC 2.3.1.304). Catalysed by poly[(R)-3-hydroxyalkanoate] polymerase subunit PhaC: AAY24_10365, AAY24_17560; poly[(R)-3-hydroxyalkanoate] polymerase subunit PhaE: AAY24_10370.
- Poly-beta-hydroxybutyrate <=> (R)-3-((R)-3-Hydroxybutanoyloxy)butanoate. Poly-beta-hydroxybutyrate + H2O <=> Poly[(R)-3-hydroxybutanoate]x + (R)-3-((R)-3-Hydroxybutanoyloxy)butanoate (R05118, EC 3.1.1.75). Catalysed by poly(3-hydroxybutyrate) depolymerase: AAY24_05825.
- 3-Oxopropanoate <=> beta-Alanine. L-Alanine + 3-Oxopropanoate <=> Pyruvate + beta-Alanine (R00907, EC 2.6.1.18). Catalysed by beta-alanine--pyruvate transaminase: AAY24_10465.
- Propanoyl-CoA <=> Propanoyl phosphate. Propanoyl-CoA + Orthophosphate <=> Propanoyl phosphate + CoA (R00921, EC 2.3.1.8). Catalysed by phosphate acetyltransferase: AAY24_12980; phosphate acetyltransferase: AAY24_01315.
- Propanoyl-CoA <=> 2-Methylacetoacetyl-CoA. Propanoyl-CoA + Acetyl-CoA <=> CoA + 2-Methylacetoacetyl-CoA (R00927, EC 2.3.1.16). Catalysed by acetyl-CoA acyltransferase: AAY24_02080.
- Propanoyl-CoA <=> Enzyme N6-(S-propyldihydrolipoyl)lysine. Propanoyl-CoA + Enzyme N6-(dihydrolipoyl)lysine <=> CoA + Enzyme N6-(S-propyldihydrolipoyl)lysine (R10998, EC 2.3.1.168). Catalysed by 2-oxoisovalerate dehydrogenase E2 component (dihydrolipoyl transacylase): AAY24_01450.
- L-Glutamate <=> L-Glutamine. L-Glutamine + H2O <=> L-Glutamate + Ammonia (R00256, EC 6.3.5.5). Catalysed by carbamoyl-phosphate synthase large subunit: carB; carbamoyl-phosphate synthase small subunit: AAY24_08330.
- 2-Oxoglutaramate <=> 2-Oxoglutarate. 2-Oxoglutaramate + H2O <=> 2-Oxoglutarate + Ammonia (R00269, EC 3.5.1.3). Catalysed by omega-amidase: AAY24_01380.
- 2-Oxoglutarate <=> L-Glutamate. 2 L-Glutamate + NADP+ <=> L-Glutamine + 2-Oxoglutarate + NADPH + H+ (R00114, EC 1.4.1.13). Catalysed by glutamate synthase (NADPH) large chain: AAY24_13395; glutamate synthase (NADPH) small chain: gltD.
- L-Glutamate <=> (S)-1-Pyrroline-5-carboxylate. (S)-1-Pyrroline-5-carboxylate + NAD+ + 2 H2O <=> L-Glutamate + NADH + H+ (R00707, EC 1.2.1.88). Catalysed by RHH-type transcriptional regulator, proline utilization regulon repressor / proline dehydrogenase / delta 1-pyrroline-5-carboxylate dehydrogenase: AAY24_02695.
- 2-Oxoglutarate <=> L-Glutamate. L-Glutamate + NAD+ + H2O <=> 2-Oxoglutarate + Ammonia + NADH + H+ (R00243, EC 1.4.1.2). Catalysed by glutamate dehydrogenase: AAY24_06460.
- L-erythro-4-Hydroxyglutamate <=> L-1-Pyrroline-3-hydroxy-5-carboxylate. L-1-Pyrroline-3-hydroxy-5-carboxylate + NAD+ + 2 H2O <=> L-erythro-4-Hydroxyglutamate + NADH + H+ (R04444, EC 1.2.1.88). Catalysed by RHH-type transcriptional regulator, proline utilization regulon repressor / proline dehydrogenase / delta 1-pyrroline-5-carboxylate dehydrogenase: AAY24_02695.
